One subsystem of AGORA2 Helicobacter pylori Hp H 23, a genome-scale metabolic model of Helicobacter pylori Hp H 23, version 2.01: 124 reactions and 105 genes.
Reactions are grouped by the subsystem they have in other AGORA2 strains.

1. Demand for ATP, Cytosolic
   ATP + H2O → ADP + H+ + phosphate  (cytoplasm)
   MetaNetX MNXR892

2. DNA replication
   → DNA replication  (cytoplasm)
   Genes: unknown genes and AYS70_RS06060 and unknown genes and (WP_001151047.1 or AYS70_RS05095) and unknown genes and AYS70_RS03150 and AYS70_RS00450 and (WP_000482434.1 or AYS70_RS06980) and (WP_000681505.1 or AYS70_RS06735 or AYS70_RS01480 or WP_000277577.1) and AYS70_RS05495 and unknown gene and AYS70_RS00110 and (AYS70_RS06055 or WP_001182033.1) and unknown gene and (WP_000601562.1 or AYS70_RS00935) and unknown gene and AYS70_RS02780

3. Protein biosynthesis
   → Protein biosynthesis  (cytoplasm)
   Genes: AYS70_RS01270 and AYS70_RS07315 and AYS70_RS06310 and AYS70_RS07220 and AYS70_RS06985 and AYS70_RS04385 and AYS70_RS07350 and unknown gene and AYS70_RS05805 and unknown gene and AYS70_RS06960 and AYS70_RS07260 and AYS70_RS05275 and AYS70_RS00215 and AYS70_RS06105 and AYS70_RS01520 and AYS70_RS06525 and AYS70_RS02375 and AYS70_RS06530 and AYS70_RS07255 and AYS70_RS01885 and AYS70_RS07285 and AYS70_RS01505 and AYS70_RS07340 and AYS70_RS00635 and AYS70_RS03445 and AYS70_RS04440 and AYS70_RS03730 and AYS70_RS07305 and AYS70_RS06505 and AYS70_RS07290 and AYS70_RS03975 and (AYS70_RS03200 or WP_000126874.1) and AYS70_RS07225 and AYS70_RS00045 and AYS70_RS06550 and AYS70_RS06290 and AYS70_RS06575 and AYS70_RS01300 and AYS70_RS02485 and AYS70_RS06540 and AYS70_RS02860 and AYS70_RS07210 and AYS70_RS00600 and AYS70_RS06320 and AYS70_RS07310 and AYS70_RS05485 and AYS70_RS07345 and AYS70_RS01515 and AYS70_RS07020 and AYS70_RS02935 and AYS70_RS03050 and AYS70_RS01305 and AYS70_RS07300 and AYS70_RS07320 and AYS70_RS07275 and AYS70_RS06545 and AYS70_RS04455 and AYS70_RS07770 and AYS70_RS04660 and AYS70_RS05755 and AYS70_RS07230 and AYS70_RS07330 and AYS70_RS02855 and AYS70_RS06000 and AYS70_RS07280 and (AYS70_RS06250 or WP_000548389.1) and AYS70_RS06975 and AYS70_RS07295 and AYS70_RS07235 and AYS70_RS01810 and AYS70_RS07265 and AYS70_RS02380 and AYS70_RS07270 and AYS70_RS07325 and unknown gene and AYS70_RS07335

4. RNA transcription
   → RNA transcription  (cytoplasm)
   Genes: unknown gene and AYS70_RS06295 and unknown genes and AYS70_RS00380 and unknown gene and AYS70_RS06535 and (AYS70_RS00050 or WP_001112500.1) and (AYS70_RS01325 or WP_000725911.1) and AYS70_RS06535 and (AYS70_RS05255 or WP_001873211.1) and AYS70_RS07215 and AYS70_RS05375

Boundary reactions, cytoplasm, leaves the system: 4-Hydroxy-benzyl alcohol; 5-deoxyribose; 5-Methylthio-D-ribose; S-Adenosyl-4-methylthio-2-oxobutanoate; Sodium; Biotin; 5-Deoxyadenosine; L-homocysteine; KDO(2)-lipid IV(A) with laurate.

Boundary reactions, cytoplasm, both ways: 4,5-dihydroxy-2,3-pentanedione; Produced biomass; Sulfur.

Boundary reactions, extracellular, both ways: 7-Aminoclonazepam; chenodeoxycholate; Acetate; Acetoacetate; Adenine; Adenosylcobalamin; 2-Oxoglutarate; L-alanine; L-alanyl-L-aspartate; L-alanyl-L-glutamine; L-alanyl-L-glutamate; L-alanylglycine; L-alanyl-L-histidine; L-alanyl-L-leucine; L-alanyl-L-threonine; 7-Amino Nitrozepam; L-arginine; L-asparagine; L-aspartate; Biotin; Butyrate; calcium(2+); L-cysteinylglycine; Chloramphenicol; Cholate; Chloride; Carbon dioxide; Co2+; Cu2+; L-cysteine; Clonazepam; deoxycholic acid; laurate; glycochenodeoxycholate; Fe2+; Fe3+; Folate; Fumarate; D-Galactose; glycocholate; D-glucose; D-gluconate; L-glutamine; L-glutamate; Glycine; Glycyl-L-asparagine; Glycyl-L-aspartate; glycine betaine; Gly-Cys; Glycyl-L-glutamine; Glycyl-L-glutamate; Glycylleucine; Glycyl-L-methionine; Glycylphenylalanine; Glycylproline; Glycyl-L-tyrosine; proton; Water; Hydrogen sulfide; L-histidine; Hypoxanthine; L-isoleucine; potassium; L-lactate; L-leucine; L-lysine; L-malate; D-Methionine; L-methionine; L-methionyl-L-alanine; L-methionine-R-sulfoxide; L-Methionine Sulfoxide; magnesium; Mn2+; Menaquinone 8; Sodium; Nicotinamide; Nitrosochloramphenicol; Ammonium; nickel; Nitrite; Nitrazepam, Benzalin, Neozepam; O2; L-phenylalanine; Protoheme; hydrogenphosphate; Pimelate; (R)-Pantothenate; Diphosphate; L-proline; Putrescine; Pyridoxine; Pyruvate; Riboflavin; L-serine; sulfate; Spermidine; Succinate; Taurine; taurocholate; taurochenodeoxycholate; Taurodeoxycholic acid; Thiamin; Thymidine; tetradecanoate (n-C14:0); Urea; L-valine; Zinc.

Genes: AYS70_RS06060, WP_001151047.1, AYS70_RS05095, AYS70_RS03150, AYS70_RS00450, WP_000482434.1, AYS70_RS06980, WP_000681505.1, AYS70_RS06735, AYS70_RS01480, WP_000277577.1, AYS70_RS05495, AYS70_RS00110, AYS70_RS06055, WP_001182033.1, WP_000601562.1, AYS70_RS00935, AYS70_RS02780, AYS70_RS01270, AYS70_RS07315, AYS70_RS06310, AYS70_RS07220, AYS70_RS06985, AYS70_RS04385, AYS70_RS07350, AYS70_RS05805, AYS70_RS06960, AYS70_RS07260, AYS70_RS05275, AYS70_RS00215, AYS70_RS06105, AYS70_RS01520, AYS70_RS06525, AYS70_RS02375, AYS70_RS06530, AYS70_RS07255, AYS70_RS01885, AYS70_RS07285, AYS70_RS01505, AYS70_RS07340, AYS70_RS00635, AYS70_RS03445, AYS70_RS04440, AYS70_RS03730, AYS70_RS07305, AYS70_RS06505, AYS70_RS07290, AYS70_RS03975, AYS70_RS03200, WP_000126874.1, AYS70_RS07225, AYS70_RS00045, AYS70_RS06550, AYS70_RS06290, AYS70_RS06575, AYS70_RS01300, AYS70_RS02485, AYS70_RS06540, AYS70_RS02860, AYS70_RS07210, AYS70_RS00600, AYS70_RS06320, AYS70_RS07310, AYS70_RS05485, AYS70_RS07345, AYS70_RS01515, AYS70_RS07020, AYS70_RS02935, AYS70_RS03050, AYS70_RS01305, AYS70_RS07300, AYS70_RS07320, AYS70_RS07275, AYS70_RS06545, AYS70_RS04455, AYS70_RS07770, AYS70_RS04660, AYS70_RS05755, AYS70_RS07230, AYS70_RS07330, AYS70_RS02855, AYS70_RS06000, AYS70_RS07280, AYS70_RS06250, WP_000548389.1, AYS70_RS06975, AYS70_RS07295, AYS70_RS07235, AYS70_RS01810, AYS70_RS07265, AYS70_RS02380, AYS70_RS07270, AYS70_RS07325, AYS70_RS07335, AYS70_RS06295, AYS70_RS00380, AYS70_RS06535, AYS70_RS00050, WP_001112500.1, AYS70_RS01325, WP_000725911.1, AYS70_RS05255, WP_001873211.1, AYS70_RS07215, AYS70_RS05375

Subsystem: Exchange/demand reaction